Primary amine metabolism in Salmonella enterica subsp enterica serovar Heidelberg str 41563
Subsystem of AGORA2 Salmonella enterica subsp enterica serovar Heidelberg str 41563, a genome-scale metabolic model of Salmonella enterica subsp enterica serovar Heidelberg str 41563, version 2.01. It holds 3 reactions and 3 genes.

reaction | equation | compartment | EC | gene rule | PMID
OPMNHL: Octopamine hydro-lyase (deaminating) | p-Hydroxyphenylethanolamine <=> (4-hydroxyphenyl)acetaldehyde + Ammonium | cytosol | - | SEEH1563_RS36195 or WP_001531757.1 | -
FTMAORi: NADH:trimethylamine-N-oxide oxidoreductase, irreversible | FAD + H2O + trimethylamine => FADH2 + H+ + Trimethylamine N-oxide | cytosol | - | SEEH1563_RS36365 | -
NTMAORi: NADH:trimethylamine-N-oxide oxidorductase, irreversible | 2 H+ + NADH + Trimethylamine N-oxide => H2O + NAD+ + trimethylamine | cytosol | - | SEEH1563_RS36365 | -

Genes: SEEH1563_RS36365, SEEH1563_RS36195, WP_001531757.1